Tetracycline biosynthesis in Corynebacterium diphtheriae (strain ATCC 700971 / NCTC 13129 / Biotype gravis)
Subsystem of Path2Models BMID000000141181, a genome-scale metabolic model of Corynebacterium diphtheriae (strain ATCC 700971 / NCTC 13129 / Biotype gravis). It holds 1 reaction and 2 genes.
The model assigns no subsystems; reactions are grouped by the KEGG pathway of their KEGG reaction, so a group may be only a fragment of its pathway. Arrows are two-way because the pipeline did not curate directions.

1. Acetyl-CoA:carbon-dioxide ligase (ADP-forming) (MNXR358_i), EC 6.4.1.2
   H(+) + malonyl-CoA(5-) + ADP + phosphate <-> acetyl-CoA(4-) + ATP + bicarbonate  (intracellular)
   Genes: DIP0787 or DIP0649
   KEGG R00742

Genes: DIP0787, DIP0649